# Cardiolipin Biosynthesis CL(22:5(7Z,10Z,13Z,16Z,19Z)/20:2(11Z,14Z)/18:0/20:3(11Z,14Z,17Z)) (SMP0713760)

Organism: Rattus norvegicus
Category: Metabolite Pathway / Metabolic

## Summary
Cardiolipin (CL) is an important component of the inner mitochondrial membrane where it constitutes about 20% of the total lipid composition. It is essential for the optimal function of numerous enzymes that are involved in mitochondrial energy metabolism (Wikipedia). Cardiolipin biosynthesis occurs mainly in the mitochondria, but there also exists an alternative synthesis route for CDP-diacylglycerol that takes place in the endoplasmic reticulum. This second route may supplement this pathway. All membrane-localized enzymes are coloured dark green in the image. First, dihydroxyacetone phosphate (or glycerone phosphate) from glycolysis is used by the cytosolic enzyme glycerol-3-phosphate dehydrogenase [NAD(+)] to synthesize sn-glycerol 3-phosphate. Second, the mitochondrial outer membrane enzyme glycerol-3-phosphate acyltransferase esterifies an acyl-group to the sn-1 position of sn-glycerol 3-phosphate to form 1-acyl-sn-glycerol 3-phosphate (lysophosphatidic acid or LPA). Third, the enzyme 1-acyl-sn-glycerol-3-phosphate acyltransferase converts LPA into phosphatidic acid (PA or 1,2-diacyl-sn-glycerol 3-phosphate) by esterifying an acyl-group to the sn-2 position of the glycerol backbone. PA is then transferred to the inner mitochondrial membrane to continue cardiolipin synthesis. Fourth, magnesium-dependent phosphatidate cytidylyltransferase catalyzes the conversion of PA into CDP-diacylglycerol. Fifth, CDP-diacylglycerol--glycerol-3-phosphate 3-phosphatidyltransferase synthesizes phosphatidylglycerophosphate (PGP). Sixth, phosphatidylglycerophosphatase and protein-tyrosine phosphatase dephosphorylates PGP to form phosphatidylglycerol (PG). Last, cardiolipin synthase catalyzes the synthesis of cardiolipin by transferring a phosphatidyl group from a second CDP-diacylglycerol to PG. It requires a divalent metal cation cofactor.

## References
PMID 15057822, PMID 22673903, PMID 15489334, PMID 15632090